S41_minglc_871_04-11-2021 (andreas-wagner-uzh/community-assembly-2022): Folate biosynthesis
Organism: an organism or community that the file does not name
7 reactions.
The model file names no subsystems; reactions are grouped by the subsystem or pathway that their identifiers have in BiGG, VMH, KEGG or MetaCyc, so a group may be only a fragment of its pathway.

- H2O + GTP => Formamidopyrimidine nucleoside triphosphate in the cytosol. GTP 7,8-8,9-dihydrolase, no gene assigned.
- H2O + Formamidopyrimidine nucleoside triphosphate => for + 2,5-Diaminopyrimidine nucleoside triphosphate in the cytosol. Formamidopyrimidine nucleoside triphosphate 7,8-8,9-dihydrolase, no gene assigned.
- 2,5-Diaminopyrimidine nucleoside triphosphate => 2,5-Diamino-6-(5'-triphosphoryl-3',4'-trihydroxy-2'-oxopentyl)- amino-4-oxopyrimidine in the cytosol. GTP 7,8-8,9-dihydrolase, no gene assigned.
- 2,5-Diamino-6-(5'-triphosphoryl-3',4'-trihydroxy-2'-oxopentyl)- amino-4-oxopyrimidine => H2O + ahdt in the cytosol. 2-Amino-4-hydroxy-6-(erythro-1,2,3-trihydroxypropyl), no gene assigned.
- 3 H2O + ahdt => 3 Phosphate + dhnpt in the cytosol. 2-Amino-4-hydroxy-6-(erythro-1,2,3-trihydroxypropyl), no gene assigned.
- dhnpt => gcald + 6-hydroxymethyl dihydropterin in the cytosol. 2-Amino-4-hydroxy-6-(D-erythro-1,2,3-trihydroxypropyl)-7,8-, no gene assigned.
- 4abz + 6-hydroxymethyl dihydropterin => H2O + dhpt in the cytosol. 2-Amino-4-hydroxy-6-hydroxymethyl-7,8-dihydropteridine:4-, no gene assigned.